Yersinia pestis CO92 (ModelSEED/ProjectNotebooks): Glutathione metabolism
Organism: Yersinia pestis CO92
6 reactions and 11 genes.
The model file names no subsystems; reactions are grouped by the subsystem or pathway that their identifiers have in BiGG, VMH, KEGG or MetaCyc, so a group may be only a fragment of its pathway.

reaction | equation | compartment | EC | gene rule | PMID
rxn00351: gamma-L-Glutamyl-L-cysteine:glycine ligase (ADP-forming) | ATP + gamma-Glutamylcysteine + Glycine => ADP + H+ + Phosphate + GSH | cytosol | 6.3.2.3 | peg_1068 | -
rxn00350: glutathione hydralase (periplasmic) | H2O + GSH <=> Cys-Gly + L-Glutamate | cytosol | 2.3.2.2, 3.4.19.13 | peg_4244 | -
rxn00646: L-Glutamate:L-cysteine gamma-ligase (ADP-forming) | ATP + L-Cysteine + L-Glutamate => ADP + gamma-Glutamylcysteine + H+ + Phosphate | cytosol | 6.3.2.2 | peg_3283 | -
rxn00650: membrane alanyl aminopeptidase | H2O + Cys-Gly <=> L-Cysteine + Glycine | cytosol | 3.4.11.1, 3.4.11.2, 3.4.11.23 | peg_2909 or peg_3319 or peg_3418 or peg_1523 or peg_1172 or peg_3218 | -
rxn00205: Glutathione:hydrogen-peroxide oxidoreductase | H2O2 + 2 GSH => 2 H2O + Oxidized glutathione | cytosol | 1.11.1.9 | peg_2473 | -
rxn00086: glutathione:NADP+ oxidoreductase | NADP + 2 GSH <=> NADPH + H+ + Oxidized glutathione | cytosol | 1.6.4.2, 1.8.1.7 | peg_3933 | -